Pentose phosphate pathway in Helicobacter pylori HP250ASi
Subsystem of AGORA2 Helicobacter pylori HP250ASi, a genome-scale metabolic model of Helicobacter pylori HP250ASi, version 2.01. It holds 19 reactions and 15 genes.
Reactions are grouped by the subsystem they have in other AGORA2 strains.

- D-Arabinose <=> D-ribulose in the cytoplasm. arabinose isomerase (EC 5.3.1.3), no gene assigned.
- ATP + D-ribulose <=> ADP + proton + D-ribulose 5-phosphate(2-) in the cytoplasm. D-ribulokinase (reversible) (EC 2.7.1.16, 2.7.1.47), encoded by HMPREF1441_RS06765.
- D-ribulose 5-phosphate(2-) <=> D-xylulose 5-phosphate(2-) in the cytoplasm. Ribulose 5-Phosphate 3-Epimerase (EC 5.1.3.1), encoded by WP_025448451.1 or HMPREF1441_RS07595.
- proton + Thiamine diphosphate + D-xylulose 5-phosphate(2-) <=> alpha,beta-Dihydroxyethyl-ThDP + Glyceraldehyde 3-phosphate in the cytoplasm. D-xylulose-5-phosphate:thiamin diphosphate glycolaldehydetransferase, encoded by WP_025448468.1.
- Glyceraldehyde 3-phosphate + Sedoheptulose 7-phosphate <=> D-Erythrose 4-phosphate + D-Fructose 6-phosphate in the cytoplasm. Transaldolase (EC 2.2.1.2), encoded by 1159069.3.847_41.peg.
- Sedoheptulose 1,7-bisphosphate <=> Dihydroxyacetone phosphate + D-Erythrose 4-phosphate in the cytoplasm. Sedoheptulose 1,7-bisphosphate D-glyceraldehyde-3-phosphate-lyase (EC 4.1.2.13), encoded by HMPREF1441_RS05190.
- D-Erythrose 4-phosphate + D-xylulose 5-phosphate(2-) <=> D-Fructose 6-phosphate + Glyceraldehyde 3-phosphate in the cytoplasm. Transketolase (EC 2.2.1.1), encoded by 1159069.3.570_42.peg.
- alpha-D-Ribose 5-phosphate + D-xylulose 5-phosphate(2-) <=> Glyceraldehyde 3-phosphate + Sedoheptulose 7-phosphate in the cytoplasm. Transketolase (EC 2.2.1.1), encoded by 1159069.3.570_42.peg.
- beta-D-glucose 6-phosphate + Nicotinamide adenine dinucleotide phosphate <=> 6-phospho-D-glucono-1,5-lactone + proton + Nicotinamide adenine dinucleotide phosphate - reduced in the cytoplasm. beta-D-Glucose-6-phosphateNADP+ 1-oxoreductase (EC 1.1.1.49), encoded by 1159069.3.1284_46.peg.
- D-Glucose 6-phosphate + Nicotinamide adenine dinucleotide phosphate <=> 6-phospho-D-glucono-1,5-lactone + proton + Nicotinamide adenine dinucleotide phosphate - reduced in the cytoplasm. Glucose 6-Phosphate Dehydrogenase (EC 1.1.1.363, 1.1.1.49), encoded by 1159069.3.1284_46.peg.
- 6-phospho-D-glucono-1,5-lactone + Water => 6-Phospho-D-gluconate + proton in the cytoplasm. 6-Phosphogluconolactonase (EC 3.1.1.31), encoded by 1159069.3.1283_31.peg.
- 6-Phospho-D-gluconate => 2-Dehydro-3-deoxy-D-gluconate 6-phosphate + Water in the cytoplasm. 6-phosphogluconate dehydratase (EC 4.2.1.12), encoded by 1159069.3.1285_2.peg.
- 2-Dehydro-3-deoxy-D-gluconate 6-phosphate => Glyceraldehyde 3-phosphate + Pyruvate in the cytoplasm. 2-dehydro-3-deoxy-phosphogluconate aldolase (EC 4.1.2.14), no gene assigned.
- D-glucose [periplasm] + Water [periplasm] + Ubiquinone-8 [cytoplasm] => D-gluconate [periplasm] + proton [periplasm] + Ubiquinol-8 [cytoplasm]. Glucose dehydrogenase (ubiquinone-8 as acceptor), periplasmatic, no gene assigned.
- ATP + D-gluconate => 6-Phospho-D-gluconate + ADP + proton in the cytoplasm. gluconokinase (EC 2.7.1.12), no gene assigned.
- Sedoheptulose + ATP <=> Sedoheptulose 1-phosphate + ADP + proton in the cytoplasm. ATP:Sedoheptulose 1-Phosphotransferase (EC 2.7.1.3), encoded by WP_001949809.1.
- alpha-D-Ribose 1-phosphate <=> alpha-D-Ribose 5-phosphate in the cytoplasm. Phosphopentomutase (EC 5.4.2.-, 5.4.2.2, 5.4.2.7), encoded by WP_001949648.1 or HMPREF1441_RS03475.
- ATP + alpha-D-Ribose 5-phosphate <=> AMP + proton + 5-Phospho-alpha-D-ribose 1-diphosphate in the cytoplasm. Phosphoribosylpyrophosphate Synthetase (EC 2.7.6.1), encoded by WP_001878347.1 or HMPREF1441_RS06660.
- 2-Deoxy-D-ribose 1-phosphate <=> 2-deoxy-D-ribose 5-phosphate(2-) in the cytoplasm. 2-Deoxy-D-Ribose 1-Phosphate 1, 5-Phosphomutase Ec:5.4.2.7, encoded by HMPREF1441_RS03475 or WP_001949648.1.

Genes: 1159069.3.1285_2.peg, HMPREF1441_RS05190, 1159069.3.1284_46.peg, WP_001949809.1, 1159069.3.1283_31.peg, WP_001949648.1, HMPREF1441_RS03475, WP_001878347.1, HMPREF1441_RS06660, HMPREF1441_RS06765, WP_025448451.1, HMPREF1441_RS07595, 1159069.3.847_41.peg, WP_025448468.1, 1159069.3.570_42.peg